Metabolic pathways - Escherichia coli O157:H7 EDL933 (EHEC) (part 8 of 10)
KEGG pathway ece01100
Organism: Escherichia coli O157:H7 EDL933 (EHEC) (Prokaryotes > Bacteria > Enterobacteria > Escherichia)
Projected from a reference pathway through KEGG orthologs, so not all of it need apply to this organism.

## Further reactions
- Dimethylallyl diphosphate <=> tRNA containing 6-isopentenyladenosine. Dimethylallyl diphosphate + tRNA adenine <=> Diphosphate + tRNA containing 6-isopentenyladenosine (R01122, EC 2.5.1.75). Catalysed by tRNA dimethylallyltransferase: miaA (Z5778).
- 3-Methyl-2-oxobutanoic acid <=> L-Valine. L-Valine + Pyruvate <=> 3-Methyl-2-oxobutanoic acid + L-Alanine (R01215, EC 2.6.1.66). Catalysed by valine--pyruvate aminotransferase: avtA (Z4997); alanine-synthesizing transaminase: Z3551.
- 2-Oxobutanoate <=> Propanoyl-CoA. 2-Oxobutanoate + CoA <=> Propanoyl-CoA + Formate (R06987, EC 2.3.1.54). Catalysed by formate C-acetyltransferase: pflB, tdcE.
- alpha-D-Glucose <=> D-Fructose (R00878, EC 5.3.1.5). Catalysed by xylose isomerase: xylA (Z4990).
- D-Fructose <=> D-Fructose 6-phosphate. ATP + D-Fructose <=> ADP + D-Fructose 6-phosphate (R00760, EC 2.7.1.4). Catalysed by fructokinase: yajF (Z0493), Z3624.
- D-Fructose 1-phosphate <=> Glycerone phosphate. D-Fructose 1-phosphate <=> Glycerone phosphate + D-Glyceraldehyde (R02568, EC 4.1.2.13). Catalysed by fructose-bisphosphate aldolase, class II: fba, Z5687; fructose-bisphosphate aldolase, class I: Z3260.
- D-Fructose 1-phosphate <=> D-Fructose 1,6-bisphosphate. ATP + D-Fructose 1-phosphate <=> ADP + D-Fructose 1,6-bisphosphate (R13203, EC 2.7.1.56). Catalysed by 1-phosphofructokinase: fruK (Z3426).
- D-Mannose <=> D-Mannose 6-phosphate. Protein N(pi)-phospho-L-histidine + D-Mannose <=> Protein histidine + D-Mannose 6-phosphate (R02630, EC 2.7.1.191). Catalysed by mannose PTS system EIIAB component: manX (Z2860); mannose PTS system EIIC component: manY (Z2861); mannose PTS system EIID component: manZ (Z2862).
- D-Fructose <=> D-Fructose 1-phosphate. Protein N(pi)-phospho-L-histidine + D-Fructose <=> Protein histidine + D-Fructose 1-phosphate (R03232, EC 2.7.1.202). Catalysed by fructose PTS system EIIBC or EIIC component: fruA (Z3425).
- alpha-D-Glucose <=> beta-D-Glucose (R01602, EC 5.1.3.3). Catalysed by aldose 1-epimerase: galM, yihR.
- beta-D-Glucose <=> beta-D-Glucose 6-phosphate. ATP + beta-D-Glucose <=> ADP + beta-D-Glucose 6-phosphate (R01600, EC 2.7.1.2). Catalysed by glucokinase: glk.
- alpha-D-Glucose 6-phosphate <=> alpha-D-Glucose. Protein N(pi)-phospho-L-histidine + D-Glucose <=> Protein histidine + alpha-D-Glucose 6-phosphate (R02738, EC 2.7.1.199). Catalysed by sugar PTS system EIIA component: crr (Z3683); glucose PTS system EIICB or EIICBA component: ptsG (Z1740); maltose/glucose PTS system EIICB component: malX (Z2626).
- CTP <=> CMP. CTP + H2O <=> CMP + Diphosphate (R00515, EC 3.6.1.65, 3.6.1.9, 3.6.1.-). Catalysed by nucleoside triphosphate diphosphatase: mazG; nucleoside triphosphate pyrophosphatase: yhdE (Z4606); (d)CTP diphosphatase: Z2791.
- CMP <=> Cytosine. CMP + H2O <=> Cytosine + D-Ribose 5-phosphate (R00510, EC 3.2.2.10). Catalysed by pyrimidine/purine-5'-nucleotide nucleosidase: ygdH.
- CMP <=> Cytidine. CMP + H2O <=> Cytidine + Orthophosphate (R00511, EC 3.1.3.5, 3.1.3.-). Catalysed by 5'-nucleotidase: nagD; 5'/3'-nucleotidase: surE; pyrimidine 5'-nucleotidase: yjjG (Z5975); 5'-nucleotidase / UDP-sugar diphosphatase: ushA.
- Cytidine <=> Uridine. Cytidine + H2O <=> Uridine + Ammonia (R01878, EC 3.5.4.5). Catalysed by cytidine deaminase: cdd (Z3398).
- Uridine <=> Uracil. Uridine + H2O <=> Uracil + D-Ribose (R01080, EC 3.2.2.8). Catalysed by pyrimidine-specific ribonucleoside hydrolase: ybeK (Z0801); ribosylpyrimidine nucleosidase: yeiK (Z3419); non-specific riboncleoside hydrolase: yaaF (Z0035).
- Uracil <=> Cytosine. Cytosine + H2O <=> Uracil + Ammonia (R00974, EC 3.5.4.1). Catalysed by cytosine/creatinine deaminase: codA (Z0433).
- Uracil <=> Pseudouridine 5'-phosphate. Uracil + D-Ribose 5-phosphate <=> Pseudouridine 5'-phosphate + H2O (R01055, EC 4.2.1.70). Catalysed by pseudouridylate synthase: yeiN (Z3422).
- Cytidine <=> Cytosine. Cytidine + H2O <=> Cytosine + D-Ribose (R02137, EC 3.2.2.8). Catalysed by pyrimidine-specific ribonucleoside hydrolase: ybeK; ribosylpyrimidine nucleosidase: yeiK; non-specific riboncleoside hydrolase: yaaF.
- Cytidine <=> Cytosine. Cytidine + Orthophosphate <=> Cytosine + alpha-D-Ribose 1-phosphate (R02296, EC 2.4.2.2). Catalysed by purine/pyrimidine-nucleoside phosphorylase: yaiE.
- CMP <=> Cytidine. ATP + Cytidine <=> ADP + CMP (R00513, EC 2.7.1.48). Catalysed by uridine kinase: udk (Z3234).
- CMP <=> Cytidine. UTP + Cytidine <=> UDP + CMP (R00516). Catalysed by uridine kinase: udk.
- CMP <=> Cytidine. GTP + Cytidine <=> GDP + CMP (R00517, EC 2.7.1.48). Catalysed by uridine kinase: udk.
- CMP <=> Cytidine. dATP + Cytidine <=> dADP + CMP (R01548). Catalysed by uridine kinase: udk.
- CMP <=> Cytidine. dGTP + Cytidine <=> dGDP + CMP (R02091). Catalysed by uridine kinase: udk.
- CMP <=> Cytidine. dCTP + Cytidine <=> dCDP + CMP (R02371). Catalysed by uridine kinase: udk.
- CMP <=> Cytidine. dUTP + Cytidine <=> dUDP + CMP (R02372). Catalysed by uridine kinase: udk.
- CDP <=> CMP. ATP + CMP <=> ADP + CDP (R00512, EC 2.7.4.25). Catalysed by CMP/dCMP kinase: cmk (Z1256).
- dCTP <=> dCMP. dCTP + H2O <=> dCMP + Diphosphate (R01668, EC 3.6.1.65). Catalysed by (d)CTP diphosphatase: Z2791.
- dCTP <=> dUTP. dCTP + H2O <=> dUTP + Ammonia (R02325, EC 3.5.4.13). Catalysed by dCTP deaminase: dcd (Z3233).
- dUDP <=> dUMP. ATP + dUMP <=> ADP + dUDP (R02098, EC 2.7.4.9). Catalysed by dTMP kinase: tmk.
- dUTP <=> UTP. UTP + Formate <=> dUTP + CO2 + H2O (R11635, EC 1.1.98.6). Catalysed by ribonucleoside-triphosphate reductase (formate): nrdD.
- CTP <=> dCTP. CTP + Formate <=> dCTP + CO2 + H2O (R11636, EC 1.1.98.6). Catalysed by ribonucleoside-triphosphate reductase (formate): nrdD.
- L-Serine <=> D-Serine (R00589, EC 5.1.1.10). Catalysed by amino-acid racemase: ygeA.
- D-Serine <=> Pyruvate. D-Serine <=> Pyruvate + Ammonia (R00221, EC 4.3.1.18). Catalysed by D-serine dehydratase: dsdA (Z3628).
- L-Serine <=> Dehydroalanine. L-Serine <=> Dehydroalanine + H2O (R00590, EC 4.3.1.17). Catalysed by L-serine dehydratase: sdaA, sdaB, Z4464.
- L-Serine <=> 5,10-Methylenetetrahydromethanopterin. L-Serine + 5,6,7,8-Tetrahydromethanopterin <=> 5,10-Methylenetetrahydromethanopterin + Glycine + H2O (R09099, EC 2.1.2.1). Catalysed by glycine hydroxymethyltransferase: glyA.
- D-Glycerate <=> 2-Hydroxy-3-oxopropanoate. D-Glycerate + NAD+ <=> 2-Hydroxy-3-oxopropanoate + NADH + H+ (R01745, EC 1.1.1.60). Catalysed by 2-hydroxy-3-oxopropionate reductase: ybbQ (Z0663), yhaE (Z4477).
- D-Glycerate <=> 2-Hydroxy-3-oxopropanoate. D-Glycerate + NADP+ <=> 2-Hydroxy-3-oxopropanoate + NADPH + H+ (R01747, EC 1.1.1.60). Catalysed by 2-hydroxy-3-oxopropionate reductase: ybbQ, yhaE.
- Chitobiose <=> N-Acetyl-D-glucosamine. Chitobiose + H2O <=> 2 N-Acetyl-D-glucosamine (R00022, EC 3.2.1.52). Catalysed by beta-N-acetylhexosaminidase: ycfO (Z1746).
- Uroporphyrinogen I <=> Coproporphyrinogen I. Uroporphyrinogen I <=> Coproporphyrinogen I + 4 CO2 (R04972, EC 4.1.1.37). Catalysed by uroporphyrinogen decarboxylase: hemE.
- Heme <=> Heme O. Heme + H2O + trans,trans-Farnesyl diphosphate <=> Heme O + Diphosphate (R07411, EC 2.5.1.141). Catalysed by heme o synthase: cyoE (Z0531).
- Hydroxyproline <=> L-1-Pyrroline-3-hydroxy-5-carboxylate. Hydroxyproline + NAD+ <=> L-1-Pyrroline-3-hydroxy-5-carboxylate + NADH + H+ (R03291, EC 1.5.1.2). Catalysed by pyrroline-5-carboxylate reductase: proC.
- Hydroxyproline <=> L-1-Pyrroline-3-hydroxy-5-carboxylate. Hydroxyproline + NADP+ <=> L-1-Pyrroline-3-hydroxy-5-carboxylate + NADPH + H+ (R03293, EC 1.5.1.2). Catalysed by pyrroline-5-carboxylate reductase: proC.
- alpha-D-Ribose 1-phosphate <=> D-Ribose 5-phosphate (R01057, EC 5.4.2.2, 5.4.2.7). Catalysed by phosphoglucomutase: pgm; phosphopentomutase: deoB (Z5985).
- UMP <=> UTP. UTP + H2O <=> UMP + Diphosphate (R00662, EC 3.6.1.9, 3.6.1.-). Catalysed by nucleoside triphosphate diphosphatase: mazG; nucleoside triphosphate pyrophosphatase: yhdE; UTP pyrophosphatase: ygjP (Z4438).
- UMP <=> Uridine. UMP + H2O <=> Uridine + Orthophosphate (R00963, EC 3.1.3.5, 3.1.3.-). Catalysed by 5'-nucleotidase: nagD; 5'/3'-nucleotidase: surE; pyrimidine 5'-nucleotidase: yjjG; 5'-nucleotidase / UDP-sugar diphosphatase: ushA.
- UMP <=> Uracil. UMP + Diphosphate <=> Uracil + 5-Phospho-alpha-D-ribose 1-diphosphate (R00966, EC 2.4.2.9). Catalysed by uracil phosphoribosyltransferase: upp (Z3761).
- UMP <=> Uridine. UTP + Uridine <=> UDP + UMP (R00967). Catalysed by uridine kinase: udk.
- UMP <=> Uridine. GTP + Uridine <=> GDP + UMP (R00968, EC 2.7.1.48). Catalysed by uridine kinase: udk.
- UMP <=> Uridine. ITP + Uridine <=> IDP + UMP (R00970). Catalysed by uridine kinase: udk.
- UMP <=> Uridine. dGTP + Uridine <=> dGDP + UMP (R01880). Catalysed by uridine kinase: udk.
- UMP <=> Uridine. dTTP + Uridine <=> dTDP + UMP (R02097). Catalysed by uridine kinase: udk.
- UMP <=> Uridine. dCTP + Uridine <=> dCDP + UMP (R02327). Catalysed by uridine kinase: udk.
- UMP <=> Uridine. dUTP + Uridine <=> dUDP + UMP (R02332). Catalysed by uridine kinase: udk.
- UMP <=> Uracil. UMP + H2O <=> Uracil + D-Ribose 5-phosphate (R12955, EC 3.2.2.10). Catalysed by pyrimidine/purine-5'-nucleotide nucleosidase: ygdH.
- Riboflavin <=> FMN. FMN + H2O <=> Riboflavin + Orthophosphate (R00548, EC 3.1.3.102, 3.1.3.2). Catalysed by 4-phytase / acid phosphatase: appA (Z1397); acid phosphatase (class B): aphA (Z5654); FMN hydrolase / 5-amino-6-(5-phospho-D-ribitylamino)uracil phosphatase: Z1071; FMN hydrolase / 5-amino-6-(5-phospho-D-ribitylamino)uracil phosphatase: yigB.
- Thiamin diphosphate <=> Thiamin monophosphate. Thiamin diphosphate + H2O <=> Thiamin monophosphate + Orthophosphate (R00615, EC 3.6.1.-). Catalysed by ribosome biogenesis GTPase / thiamine phosphate phosphatase: yjeQ.
- Thiamin diphosphate <=> Thiamin triphosphate. Thiamin diphosphate + ADP <=> Thiamin triphosphate + AMP (R11319, EC 2.7.4.3). Catalysed by adenylate kinase: adk.
- Menaquinone <=> Menaquinol. Menaquinone + H+ + NADH <=> Menaquinol + NAD+ (R02964, EC 1.6.5.2). Catalysed by NAD(P)H dehydrogenase (quinone): wrbA (Z1423); NAD(P)H dehydrogenase (quinone): ytfG (Z5822).
- 2-Polyprenyl-6-methoxyphenol <=> 2-Polyprenyl-6-methoxy-1,4-benzoquinone. 2-Polyprenyl-6-methoxyphenol + Oxygen <=> 2-Polyprenyl-6-methoxy-1,4-benzoquinone + H2O (R08773, EC 1.14.13.-). Catalysed by 2-octaprenyl-6-methoxyphenol hydroxylase: ubiH.
- 2-Polyprenyl-6-methoxy-1,4-benzoquinone <=> 2-Polyprenyl-3-methyl-6-methoxy-1,4-benzoquinone. 2-Polyprenyl-6-methoxy-1,4-benzoquinone + S-Adenosyl-L-methionine <=> 2-Polyprenyl-3-methyl-6-methoxy-1,4-benzoquinone + S-Adenosyl-L-homocysteine (R08774). Catalysed by demethylmenaquinone methyltransferase / 2-methoxy-6-polyprenyl-1,4-benzoquinol methylase: ubiE.
- 2-Polyprenyl-3-methyl-6-methoxy-1,4-benzoquinone <=> 2-Polyprenyl-3-methyl-5-hydroxy-6-methoxy-1,4-benzoquinone. 2-Polyprenyl-3-methyl-6-methoxy-1,4-benzoquinone + Reduced acceptor + Oxygen <=> 2-Polyprenyl-3-methyl-5-hydroxy-6-methoxy-1,4-benzoquinone + Acceptor + H2O (R08775, EC 1.14.13.-). Catalysed by 3-demethoxyubiquinol 3-hydroxylase: yleB.
- Links Ubiquinol and Ubiquinone. 2 Ubiquinol + Oxygen + 4 H+ <=> 2 Ubiquinone + 2 H2O + 4 H+ (R11325, EC 7.1.1.7). Catalysed by cytochrome bd ubiquinol oxidase subunit I: cydA (Z0900), appC (Z1395); cytochrome bd ubiquinol oxidase subunit II: cydB (Z0901), appB (Z1396).
- Links Ubiquinol and Ubiquinone. 2 Ubiquinol + Oxygen + 8 H+ <=> 2 Ubiquinone + 2 H2O + 8 H+ (R11335, EC 7.1.1.3). Catalysed by cytochrome o ubiquinol oxidase subunit II: cyoA (Z0535); cytochrome o ubiquinol oxidase subunit I: cyoB (Z0534).
- meso-2,6-Diaminoheptanedioate <=> UDP-N-acetylmuramoyl-L-alanyl-gamma-D-glutamyl-meso-2,6-diaminopimelate. ATP + UDP-N-acetylmuramoyl-L-alanyl-D-glutamate + meso-2,6-Diaminoheptanedioate <=> ADP + Orthophosphate + UDP-N-acetylmuramoyl-L-alanyl-gamma-D-glutamyl-meso-2,6-diaminopimelate (R02788, EC 6.3.2.13). Catalysed by UDP-N-acetylmuramoyl-L-alanyl-D-glutamate--2,6-diaminopimelate ligase: murE (Z0095).
- UDP-N-acetylmuramoyl-L-alanyl-gamma-D-glutamyl-meso-2,6-diaminopimelate <=> UDP-N-acetylmuramoyl-L-alanyl-D-glutamyl-6-carboxy-L-lysyl-D-alanyl-D-alanine. ATP + UDP-N-acetylmuramoyl-L-alanyl-gamma-D-glutamyl-meso-2,6-diaminopimelate + D-Alanyl-D-alanine <=> ADP + Orthophosphate + UDP-N-acetylmuramoyl-L-alanyl-D-glutamyl-6-carboxy-L-lysyl-D-alanyl-D-alanine (R04617, EC 6.3.2.10). Catalysed by UDP-N-acetylmuramoyl-tripeptide--D-alanyl-D-alanine ligase: murF (Z0096).
- UDP-N-acetylmuramoyl-L-alanyl-D-glutamyl-6-carboxy-L-lysyl-D-alanyl-D-alanine <=> Undecaprenyl-diphospho-N-acetylmuramoyl-L-alanyl-D-glutamyl-meso-2,6-diaminopimeloyl-D-alanyl-D-alanine. UDP-N-acetylmuramoyl-L-alanyl-D-glutamyl-6-carboxy-L-lysyl-D-alanyl-D-alanine + di-trans,poly-cis-Undecaprenyl phosphate <=> UMP + Undecaprenyl-diphospho-N-acetylmuramoyl-L-alanyl-D-glutamyl-meso-2,6-diaminopimeloyl-D-alanyl-D-alanine (R05630, EC 2.7.8.13). Catalysed by phospho-N-acetylmuramoyl-pentapeptide-transferase: mraY (Z0097).
- Undecaprenyl-diphospho-N-acetylmuramoyl-L-alanyl-D-glutamyl-meso-2,6-diaminopimeloyl-D-alanyl-D-alanine <=> Undecaprenyl-diphospho-N-acetylmuramoyl-(N-acetylglucosamine)-L-alanyl-D-glutamyl-meso-2,6-diaminopimeloyl-D-alanyl-D-alanine. Undecaprenyl-diphospho-N-acetylmuramoyl-L-alanyl-D-glutamyl-meso-2,6-diaminopimeloyl-D-alanyl-D-alanine + UDP-N-acetyl-alpha-D-glucosamine <=> Undecaprenyl-diphospho-N-acetylmuramoyl-(N-acetylglucosamine)-L-alanyl-D-glutamyl-meso-2,6-diaminopimeloyl-D-alanyl-D-alanine + UDP (R05032, EC 2.4.1.227). Catalysed by UDP-N-acetylglucosamine--N-acetylmuramyl-(pentapeptide) pyrophosphoryl-undecaprenol N-acetylglucosamine transferase: murG (Z0100).
- UDP-glucose <=> D-Glucose 1-phosphate. UDP-glucose + H2O <=> UMP + D-Glucose 1-phosphate (R00287, EC 3.6.1.9). Catalysed by nucleoside triphosphate diphosphatase: mazG.
- Sucrose <=> D-Glucose + D-Fructose. Sucrose + H2O <=> D-Fructose + D-Glucose (R00801, EC 3.2.1.20, 3.2.1.26). Catalysed by alpha-glucosidase: malZ (Z0501); beta-fructofuranosidase: Z3625.
- alpha,alpha-Trehalose <=> D-Glucose. alpha,alpha-Trehalose + H2O <=> 2 D-Glucose (R00010, EC 3.2.1.28). Catalysed by alpha,alpha-trehalase: treA (Z1968), treF (Z4932).
- UDP-glucose <=> alpha,alpha'-Trehalose 6-phosphate. UDP-glucose + alpha-D-Glucose 6-phosphate <=> UDP + alpha,alpha'-Trehalose 6-phosphate (R02737, EC 2.4.1.15). Catalysed by trehalose 6-phosphate synthase: otsA (Z2949).
- alpha,alpha'-Trehalose 6-phosphate <=> D-Glucose. H2O + alpha,alpha'-Trehalose 6-phosphate <=> D-Glucose + D-Glucose 6-phosphate (R00837, EC 3.2.1.122, 3.2.1.93). Catalysed by trehalose-6-phosphate hydrolase: treC (Z5849); maltose-6'-phosphate glucosidase: Z5177.
- alpha,alpha'-Trehalose 6-phosphate <=> alpha,alpha-Trehalose. alpha,alpha'-Trehalose 6-phosphate + H2O <=> alpha,alpha-Trehalose + Orthophosphate (R02778, EC 3.1.3.12). Catalysed by trehalose 6-phosphate phosphatase: otsB (Z2950).
- UDP-glucose <=> Cellulose. UDP-glucose + Cellulose <=> UDP + Cellulose (R02889, EC 2.4.1.12). Catalysed by cellulose synthase (UDP-forming): yhjOP (Z4948).
- Cellobiose <=> D-Glucose. Cellobiose + H2O <=> 2 D-Glucose (R00306, EC 3.2.1.21). Catalysed by beta-glucosidase: bglX.
- Cellodextrin <=> Cellobiose. Cellodextrin + (n-2) H2O <=> (n-2) D-Glucose + Cellobiose (R02887, EC 3.2.1.21). Catalysed by beta-glucosidase: bglX.
- beta-D-Glucoside <=> D-Glucose. beta-D-Glucoside + H2O <=> D-Glucose + ROH (R03527, EC 3.2.1.21). Catalysed by beta-glucosidase: bglX.
- D-Glucarate <=> 5-Dehydro-4-deoxy-D-glucarate. D-Glucarate <=> 5-Dehydro-4-deoxy-D-glucarate + H2O (R02752, EC 4.2.1.40). Catalysed by glucarate dehydratase: ygcX (Z4102).
- 5-Dehydro-4-deoxy-D-glucarate <=> 2-Hydroxy-3-oxopropanoate. 5-Dehydro-4-deoxy-D-glucarate <=> Pyruvate + 2-Hydroxy-3-oxopropanoate (R02754, EC 4.1.2.20). Catalysed by 2-dehydro-3-deoxyglucarate aldolase: yhaF.
- D-Glucarate <=> 2-Dehydro-3-deoxy-D-glucarate. D-Glucarate <=> 2-Dehydro-3-deoxy-D-glucarate + H2O (R08056, EC 4.2.1.40). Catalysed by glucarate dehydratase: ygcX.
- L-Xylulose <=> L-Xylulose 1-phosphate. ATP + L-Xylulose <=> ADP + L-Xylulose 1-phosphate (R01902, EC 2.7.1.5). Catalysed by rhamnulokinase: rhaB (Z5448).
- L-Xylulose 1-phosphate <=> Glycolaldehyde. L-Xylulose 1-phosphate <=> Glycerone phosphate + Glycolaldehyde (R01785, EC 4.1.2.19). Catalysed by rhamnulose-1-phosphate aldolase: rhaD (Z5446).
- L-Arabinose <=> L-Ribulose (R01761, EC 5.3.1.4). Catalysed by L-arabinose isomerase: araA (Z0070).
- O-Succinyl-L-homoserine <=> 2-Oxobutanoate. O-Succinyl-L-homoserine + H2O <=> 2-Oxobutanoate + Succinate + Ammonia (R00999, EC 2.5.1.48). Catalysed by cystathionine gamma-synthase: metB.
- O-Succinyl-L-homoserine <=> L-Homocysteine. O-Succinyl-L-homoserine + Hydrogen sulfide <=> L-Homocysteine + Succinate (R01288, EC 2.5.1.48). Catalysed by cystathionine gamma-synthase: metB.
- 3-Hydroxyanthranilate <=> Cinnavalininate. 2 3-Hydroxyanthranilate + 4 Oxygen <=> Cinnavalininate + 2 Superoxide + 2 Hydrogen peroxide + 2 H+ (R02670, EC 1.11.1.21, 1.11.1.6). Catalysed by catalase: katE (Z2761); catalase-peroxidase: katG, katP.
- Nicotinate D-ribonucleotide <=> Nicotinate. Nicotinate D-ribonucleotide + Diphosphate + ADP + Orthophosphate <=> Nicotinate + 5-Phospho-alpha-D-ribose 1-diphosphate + ATP + H2O + H+ (R01724, EC 6.3.4.21). Catalysed by nicotinate phosphoribosyltransferase: pncB (Z1279).
- Nicotinate <=> Nicotinamide. Nicotinamide + H2O <=> Nicotinate + Ammonia (R01268, EC 3.5.1.19). Catalysed by nicotinamidase/pyrazinamidase: ydjB (Z2802).
- Nicotinate D-ribonucleotide <=> Deamino-NAD+. Deamino-NAD+ + H2O <=> AMP + Nicotinate D-ribonucleotide (R03004, EC 3.6.1.22, 3.6.1.9). Catalysed by NAD+ diphosphatase: yjaD (Z5571); nucleoside triphosphate diphosphatase: mazG.
- Nicotinate D-ribonucleotide <=> Nicotinate D-ribonucleoside. Nicotinate D-ribonucleotide + H2O <=> Nicotinate D-ribonucleoside + Orthophosphate (R03346, EC 3.1.3.5). Catalysed by 5'-nucleotidase: nagD; 5'/3'-nucleotidase: surE; 5'-nucleotidase / UDP-sugar diphosphatase: ushA.
- Nicotinate D-ribonucleoside <=> Nicotinate. Nicotinate D-ribonucleoside + Orthophosphate <=> Nicotinate + alpha-D-Ribose 1-phosphate + H+ (R02295, EC 2.4.2.1). Catalysed by purine-nucleoside phosphorylase: deoD.
- NAD+ <=> NADP+. ATP + NAD+ <=> ADP + NADP+ (R00104, EC 2.7.1.23). Catalysed by NAD+ kinase: yfjB (Z3908).
- NAD+ <=> NADP+. NADPH + NAD+ <=> NADP+ + NADH (R00112, EC 1.6.1.1). Catalysed by NAD(P) transhydrogenase: udhA (Z5521).
- NAD+ <=> Nicotinamide. NAD+ + Histone N6-acetyl-L-lysine + H2O <=> Nicotinamide + Histone-L-lysine + O-Acetyl-ADP-ribose + H+ (R10633, EC 2.3.1.286). Catalysed by NAD-dependent protein deacetylase/lipoamidase: cobB (Z1761).
- NAD+ <=> Nicotinamide. NAD+ + Protein N6-acetyl-L-lysine + H2O <=> Nicotinamide + Protein lysine + O-Acetyl-ADP-ribose + H+ (R10634, EC 2.3.1.286). Catalysed by NAD-dependent protein deacetylase/lipoamidase: cobB.
- NAD+ <=> NADP+. NADPH + NAD+ + H+ <=> NADP+ + NADH + H+ (R13176, EC 7.1.1.1). Catalysed by proton-translocating NAD(P)+ transhydrogenase subunit alpha: pntA (Z2600); proton-translocating NAD(P)+ transhydrogenase subunit beta: pntB (Z2597).
- dGDP <=> dGTP. dGTP + Pyruvate <=> dGDP + Phosphoenolpyruvate (R01858, EC 2.7.1.40). Catalysed by pyruvate kinase: pykF, pykA.
- dGDP <=> dGMP. ATP + dGMP <=> ADP + dGDP (R02090, EC 2.7.4.8). Catalysed by guanylate kinase: gmk.
- dCDP <=> dCMP. ATP + dCMP <=> ADP + dCDP (R01665, EC 2.7.4.25). Catalysed by CMP/dCMP kinase: cmk.
- 2-(alpha-D-Mannosyl)-3-phosphoglycerate <=> 2-O-(alpha-D-Mannosyl)-D-glycerate. 2-(alpha-D-Mannosyl)-3-phosphoglycerate + H2O <=> 2-O-(alpha-D-Mannosyl)-D-glycerate + Orthophosphate (R05790, EC 3.1.3.70). Catalysed by mannosyl-3-phosphoglycerate phosphatase: Z3045.
- L-Galactonate <=> D-Tagaturonate. L-Galactonate + NAD+ <=> D-Tagaturonate + NADH + H+ (R12146, EC 1.1.1.414). Catalysed by L-galactonate 5-dehydrogenase: yjjN (Z5958).
- L-Alanine <=> D-Alanine (R00401, EC 5.1.1.1). Catalysed by alanine racemase: dadX (Z1953), alr (Z5651).
- Formate <=> CO2. Formate + NAD+ <=> H+ + CO2 + NADH (R00519, EC 1.17.1.9). Catalysed by formate dehydrogenase major subunit: fdoG (Z5436); formate dehydrogenase iron-sulfur subunit: fdoH (Z5435); formate dehydrogenase subunit gamma: fdoI (Z5434).
- Formyl-CoA <=> Oxalyl-CoA. Oxalyl-CoA <=> Formyl-CoA + CO2 (R01908, EC 4.1.1.8). Catalysed by oxalyl-CoA decarboxylase: Z3637.
- Formyl-CoA + Oxalate <=> Oxalyl-CoA + Formate. Formyl-CoA + Oxalate <=> Formate + Oxalyl-CoA (R07290, EC 2.8.3.16). Catalysed by formyl-CoA transferase: Z3639.
- L-Arginine <=> D-Arginine (R00567, EC 5.1.1.10). Catalysed by amino-acid racemase: ygeA.
- Indole <=> L-Tryptophan. L-Tryptophan + H2O <=> Indole + Pyruvate + Ammonia (R00673, EC 4.1.99.1). Catalysed by tryptophanase: tnaA (Z5203).
- Indole <=> L-Tryptophan. L-Serine + Indole <=> L-Tryptophan + H2O (R00674, EC 4.2.1.20). Catalysed by tryptophan synthase alpha chain: trpA; tryptophan synthase beta chain: trpB.
- 3-Dehydroshikimate <=> Shikimate. Shikimate + NAD+ <=> 3-Dehydroshikimate + NADH + H+ (R06847, EC 1.1.1.282). Catalysed by quinate/shikimate dehydrogenase: ydiB.
- Pyridoxal phosphate <=> Pyridoxamine phosphate. Pyridoxamine phosphate + H2O + Oxygen <=> Pyridoxal phosphate + Ammonia + Hydrogen peroxide (R00277, EC 1.4.3.5). Catalysed by pyridoxamine 5'-phosphate oxidase: pdxH.
- Pyridoxamine phosphate <=> Pyridoxamine. ATP + Pyridoxamine <=> ADP + Pyridoxamine phosphate (R02493, EC 2.7.1.35). Catalysed by pyridoxine kinase: pdxY, pdxK.
- D-Glucono-1,5-lactone <=> D-Glucose. D-Glucose + Ubiquinone <=> D-Glucono-1,5-lactone + Ubiquinol (R06620, EC 1.1.5.2). Catalysed by quinoprotein glucose dehydrogenase: gcd (Z0134).
- D-Gluconic acid <=> 6-Phospho-D-gluconate. ATP + D-Gluconic acid <=> ADP + 6-Phospho-D-gluconate (R01737, EC 2.7.1.12). Catalysed by gluconokinase: gntK (Z4805).
- 2-Dehydro-3-deoxy-D-gluconate <=> (4S)-4,6-Dihydroxy-2,5-dioxohexanoate. 2-Dehydro-3-deoxy-D-gluconate + NAD+ <=> (4S)-4,6-Dihydroxy-2,5-dioxohexanoate + NADH + H+ (R01542, EC 1.1.1.127). Catalysed by 2-dehydro-3-deoxy-D-gluconate 5-dehydrogenase: kduD (Z4162).
- O-Phospho-L-serine <=> L-Cysteine. O-Phospho-L-serine + Hydrogen sulfide <=> L-Cysteine + Orthophosphate (R07274, EC 2.5.1.47). Catalysed by cysteine synthase: cysK.
- Thiamine <=> Thiamin monophosphate. ATP + Thiamine <=> ADP + Thiamin monophosphate (R02134, EC 2.7.1.89). Catalysed by thiamine kinase: ycfN (Z1745).
- Thymine <=> Thymidine. Thymidine + Orthophosphate <=> Thymine + 2-Deoxy-D-ribose 1-phosphate (R01570, EC 2.4.2.2, 2.4.2.4). Catalysed by thymidine phosphorylase: deoA (Z5984); purine/pyrimidine-nucleoside phosphorylase: yaiE.
- Thymidine <=> dTMP. ATP + Thymidine <=> ADP + dTMP (R01567, EC 2.7.1.21). Catalysed by thymidine kinase: tdk (Z2015).
- dTTP <=> dTMP. dTTP + H2O <=> dTMP + Diphosphate (R11323, EC 3.6.1.9, 3.6.1.-). Catalysed by nucleoside triphosphate diphosphatase: mazG; nucleoside triphosphate pyrophosphatase: yhdE.
- dTMP <=> Thymine. dTMP + H2O <=> Thymine + 2-Deoxy-D-ribose 1-phosphate (R12956, EC 3.2.2.10). Catalysed by pyrimidine/purine-5'-nucleotide nucleosidase: ygdH.
- Thymidine <=> dTMP. dTMP + H2O <=> Thymidine + Orthophosphate (R01569, EC 3.1.3.5, 3.1.3.89, 3.1.3.-). Catalysed by 5'-nucleotidase: nagD; 5'/3'-nucleotidase: surE; 5'-deoxynucleotidase: Z3552; pyrimidine 5'-nucleotidase: yjjG; 5'-nucleotidase / UDP-sugar diphosphatase: ushA.
- 7,8-Diaminononanoate <=> 8-Amino-7-(carboxyamino)nonanoate. 7,8-Diaminononanoate + CO2 <=> 8-Amino-7-(carboxyamino)nonanoate (R12933, EC 6.3.3.3). Catalysed by dethiobiotin synthetase: bioD, Z2585.
- 3-Hydroxypimeloyl-CoA <=> 3-Oxopimeloyl-CoA. 3-Hydroxypimeloyl-CoA + NAD+ <=> 3-Oxopimeloyl-CoA + NADH + H+ (R05305, EC 1.1.1.35). Catalysed by 3-hydroxyacyl-CoA dehydrogenase / enoyl-CoA hydratase / 3-hydroxybutyryl-CoA epimerase: Z3604; 3-hydroxyacyl-CoA dehydrogenase / enoyl-CoA hydratase / 3-hydroxybutyryl-CoA epimerase / enoyl-CoA isomerase: fadB.
- 3-Oxopimeloyl-CoA <=> Glutaryl-CoA. 3-Oxopimeloyl-CoA + CoA <=> Glutaryl-CoA + Acetyl-CoA (R05586, EC 2.3.1.16). Catalysed by acetyl-CoA acyltransferase: Z3605, fadA.
- Biotin <=> Biotinyl-5'-AMP. ATP + Biotin <=> Diphosphate + Biotinyl-5'-AMP (R01074, EC 6.3.4.15). Catalysed by BirA family transcriptional regulator, biotin operon repressor / biotin---[acetyl-CoA-carboxylase] ligase: birA (Z5544).
- Biotinyl-5'-AMP <=> Holo-[carboxylase]. Biotinyl-5'-AMP + Apo-[carboxylase] <=> AMP + Holo-[carboxylase] (R05145, EC 6.3.4.15). Catalysed by BirA family transcriptional regulator, biotin operon repressor / biotin---[acetyl-CoA-carboxylase] ligase: birA.
- Allantoate <=> (S)-Ureidoglycine. Allantoate + H2O <=> (S)-Ureidoglycine + Ammonia + CO2 (R02423, EC 3.5.3.9). Catalysed by allantoate deiminase: ylbB (Z0671).
- (S)-Ureidoglycine <=> (S)-Ureidoglycolate. (S)-Ureidoglycine + H2O <=> (S)-Ureidoglycolate + Ammonia (R05554, EC 3.5.3.26). Catalysed by (S)-ureidoglycine aminohydrolase: ylbA (Z0670).
- (S)-Ureidoglycolate <=> Urea. (S)-Ureidoglycolate <=> Glyoxylate + Urea (R00776, EC 4.3.2.3). Catalysed by ureidoglycolate lyase: ybbT (Z0659).
- Urea <=> HCO3-. Urea + 2 H2O <=> HCO3- + 2 Ammonia (R13420, EC 3.5.1.5). Catalysed by urease subunit alpha: ureC (Z1145), ureC_2 (Z1584); urease subunit beta: ureB (Z1144), ureB_2 (Z1583); urease subunit gamma: ureA (Z1143), ureA_2 (Z1582).
- HCO3- <=> CO2. HCO3- + H+ <=> CO2 + H2O (R10092, EC 4.2.1.1). Catalysed by carbonic anhydrase: yadF (Z0137), cynT (Z0435).
- (S)-Ureidoglycolate <=> Oxalureate. (S)-Ureidoglycolate + NAD+ <=> Oxalureate + NADH + H+ (R02935, EC 1.1.1.350). Catalysed by ureidoglycolate dehydrogenase (NAD+): ylbC (Z0672).
- (S)-Ureidoglycolate <=> Oxalureate. (S)-Ureidoglycolate + NADP+ <=> Oxalureate + NADPH + H+ (R02936, EC 1.1.1.154). Catalysed by ureidoglycolate dehydrogenase (NAD+): ylbC.
- Starch <=> Dextrin. Starch <=> Dextrin + Maltose (R02112, EC 3.2.1.1). Catalysed by alpha-amylase: amyA (Z3017), malS (Z4996).
- Maltodextrin <=> Maltose. Maltodextrin + H2O <=> Maltose (R11262, EC 3.2.1.1). Catalysed by alpha-amylase: amyA, malS.
- Maltose <=> D-Glucose. Maltose + H2O <=> 2 D-Glucose (R00028, EC 3.2.1.20). Catalysed by alpha-glucosidase: malZ.
- Maltose <=> D-Glucose. Amylose + n D-Glucose <=> n Maltose (R05196, EC 2.4.1.25). Catalysed by 4-alpha-glucanotransferase: malQ.
- Tetrahydrobiopterin <=> 7,8-Dihydrobiopterin. Tetrahydrobiopterin + NADP+ <=> 7,8-Dihydrobiopterin + NADPH + H+ (R11765, EC 1.5.1.3). Catalysed by dihydrofolate reductase: dihydrofolate reductase type I.
- O-Acetyl-L-serine <=> S-Sulfo-L-cysteine. O-Acetyl-L-serine + Thiosulfate <=> S-Sulfo-L-cysteine + Acetate (R03132, EC 2.5.1.144). Catalysed by S-sulfo-L-cysteine synthase (O-acetyl-L-serine-dependent): cysM (Z3686).
